A KEGG organism pathway
Organism: Pseudoalteromonas sp. APM04 (Prokaryotes > Bacteria > other Gammaproteobacteria > Pseudoalteromonas)
Genes are placed on KEGG's reference pathway by orthology. The organism may not use every step.
Only part of this genome's gene assignments is listed here.

Reactions
- L-Asparagine => L-Asparaginyl-tRNA(Asn). ATP + L-Asparagine + tRNA(Asn) <=> AMP + Diphosphate + L-Asparaginyl-tRNA(Asn) (R03648, EC 6.1.1.22). Catalysed by asparaginyl-tRNA synthetase: asnS (MTP24_08470).
- L-Glutamine => Glutaminyl-tRNA. ATP + L-Glutamine + tRNA(Gln) <=> AMP + Diphosphate + Glutaminyl-tRNA (R03652, EC 6.1.1.18). Catalysed by glutaminyl-tRNA synthetase: glnS (MTP24_08600).
- Glycine => Glycyl-tRNA(Gly). ATP + Glycine + tRNA(Gly) <=> AMP + Diphosphate + Glycyl-tRNA(Gly) (R03654, EC 6.1.1.14). Catalysed by glycyl-tRNA synthetase alpha chain: glyQ (MTP24_00025).

Other genes on the map
- MTP24_04200: tRNA-Arg [K14219]
- MTP24_10440: tRNA-Asp [K14221]
- MTP24_10245: tRNA-Cys [K14222]
- MTP24_02065: tRNA-His [K14226]

The pathway described above: Aminoacyl-tRNA biosynthesis - Pseudoalteromonas sp. APM04
KEGG pathway psad00970
Class: Genetic Information Processing > Translation
